One subsystem of 425941.89 (emmamglass/ProbioticsAndWomensHealth), a genome-scale metabolic model of Hoylesella nanceiensis: 65 reactions and 63 genes.
The model file names no subsystems; reactions are grouped by the subsystem or pathway that their identifiers have in BiGG, VMH, KEGG or MetaCyc, so a group may be only a fragment of its pathway.
Gene identifiers with a prefix, such as apb:SAR116_1532, appear to be sequence matches in KEGG and can belong to other species.

- APS + PPi → Sulfate + ATP in the cytosol. Sulfate Adenylyltransferase (EC 2.7.7.4), encoded by apb:SAR116_1532 or bbt:BBta_6984 or fte:Fluta_3921 or aar:Acear_2132 or aol:S58_11700 or lhk:LHK_01695 or rpa:RPA0753 or gur:Gura_3828.
- ATP + APS ⇌ 3-phosphoadenylylsulfate + ADP + H+ in the cytosol. Adenylylsulfate Kinase (EC 2.7.1.25), encoded by apb:SAR116_1532 or bbt:BBta_6984 or aar:Acear_2132 or aol:S58_11700 or rpa:RPA0753 or gur:Gura_3828.
- dAMP + ATP + H+ ⇌ dADP + ADP in the cytosol. Atp:Damp Phosphotransferase (EC 2.7.4.11, 2.7.4.3), encoded by pro:HMPREF0669_01107.
- ADP + trdrd ⇌ H2O + dADP + trdox in the cytosol. 2'-Deoxyadenosine 5'-diphosphate:oxidized-thioredoxin (EC 1.17.4.1), encoded by pro:HMPREF0669_01525 or amt:Amet_4520 or pro:HMPREF0669_00684 or pro:HMPREF0669_00685.
- Phosphoenolpyruvate + H+ + dADP ⇌ Pyruvate + dATP in the cytosol. dATP:pyruvate 2-O-phosphotransferase (EC 2.7.1.40), encoded by pro:HMPREF0669_00073.
- GDP + Phosphoenolpyruvate + H+ ⇌ Pyruvate + GTP in the cytosol. GTP:pyruvate 2-O-phosphotransferase (EC 2.7.1.40), encoded by pro:HMPREF0669_00073.
- Phosphoenolpyruvate + H+ + dGDP ⇌ Pyruvate + dGTP in the cytosol. dATP:pyruvate O2-phosphotransferase (EC 2.7.1.40), encoded by pro:HMPREF0669_00073.
- H2O + dGTP → dGMP + PPi + 2 H+ in the cytosol. 2'-Deoxyguanosine 5'-triphosphate diphosphohydrolase (EC 3.6.1.-, 3.6.1.19), encoded by pro:HMPREF0669_01374 or bth:BT_4350.
- H2O + dGMP → Deoxyguanosine + Phosphate in the cytosol. 2'-Deoxyguanosine 5'-monophosphate phosphohydrolase (EC 3.1.3.5), encoded by pro:HMPREF0669_01936 or dun:FDZ78_08885 or mfn:Ga0123462_0850 or pro:HMPREF0669_01479 or ble:BleG1_3371.
- H2O + dGTP ⇌ Triphosphate + Deoxyguanosine + H+ in the cytosol. dGTP triphosphohydrolase (EC 3.1.5.1), encoded by pro:HMPREF0669_01431.
- ATP + H+ + dGMP ⇌ ADP + dGDP in the cytosol. Dgmp Phosphotransferase (EC 2.7.4.12, 2.7.4.8), encoded by pro:HMPREF0669_00743.
- GDP + trdrd ⇌ H2O + dGDP + trdox in the cytosol. 2'-Deoxyguanosine 5'-diphosphate:oxidized-thioredoxin (EC 1.17.4.1), encoded by pro:HMPREF0669_01525 or amt:Amet_4520 or pro:HMPREF0669_00684 or pro:HMPREF0669_00685.
- ATP + AMP + H+ ⇌ 2 ADP in the cytosol. Adenylokinase (EC 2.7.4.3), encoded by pro:HMPREF0669_01107.
- H2O + ATP → ADP + Phosphate + H+ in the cytosol. 3.6.4.9-RXN (EC 3.6.1.15, 3.6.1.3, 3.6.1.5), encoded by saf:SULAZ_1426 or tum:CBW65_20985 or cfm:BJL90_02685 or pro:HMPREF0669_01583 or fpei:C4N17_04665 or avs:AWM76_08580 or lap:ACP90_21010.
- ATP + GTP ⇌ Guanosine 5'-triphosphate,3'-diphosphate + AMP + 2 H+ in the cytosol. Gtp Diphosphokinase (EC 2.7.6.5), encoded by pro:HMPREF0669_01232 or pro:HMPREF0669_00600.
- H2O + Guanosine 5'-triphosphate,3'-diphosphate → Phosphate + H+ + Guanosine 3',5'-bis(diphosphate) in the cytosol. Guanosine-5'-Triphosphate,3'-Diphosphate Pyrophosphatase (EC 3.6.1.11, 3.6.1.40), encoded by tid:Thein_0147 or tav:G4V39_10830.
- Guanosine 3',5'-bis(diphosphate) + H2O → PPi + GDP in the cytosol. Guanosine-3',5'-bis(diphosphate) 3'-pyrophosphohydrolase (EC 3.1.7.2), encoded by pro:HMPREF0669_01232 or pro:HMPREF0669_00600 or dug:HH213_02990.
- dITP + H2O → dIMP + PPi + 2 H+ in the cytosol. 2'-Deoxyinosine-5'-triphosphate pyrophosphohydrolase (EC 3.6.1.-, 3.6.1.19), encoded by pro:HMPREF0669_01374 or bth:BT_4350.
- XTP + H2O → PPi + 2 H+ + XMP in the cytosol. XTP pyrophosphohydrolase (EC 3.6.1.-, 3.6.1.19, 3.6.1.66), encoded by pro:HMPREF0669_01374 or bth:BT_4350.
- XMP + ATP + NH3 → GMP + PPi + AMP + 3 H+ in the cytosol. Gmp Synthetase (EC 6.3.4.1, 6.3.5.2), encoded by lsz:JCM16776_0247 or pro:HMPREF0669_00468.
- H2O + GMP ⇌ Guanosine + Phosphate in the cytosol. 5'-AMP nucleotidase (EC 3.1.3.5), encoded by pro:HMPREF0669_01936 or dun:FDZ78_08885 or mfn:Ga0123462_0850 or pro:HMPREF0669_01479 or ble:BleG1_3371.
- ATP + Guanosine ⇌ ADP + H+ + GMP in the cytosol. ATP:guanosine 5'-phosphotransferase (EC 2.7.1.73), encoded by mfc:BRM9_1693.
- ATP + H+ + GMP ⇌ ADP + GDP in the cytosol. Guanylate Kinase (EC 2.7.4.8), encoded by pro:HMPREF0669_00743.
- H2O + ATP + L-Glutamine + XMP → PPi + AMP + L-Glutamate + 3 H+ + GMP in the cytosol. GMP synthase (EC 6.3.5.2), encoded by lsz:JCM16776_0247 or pro:HMPREF0669_00468.
- H2O + NAD + IMP ⇌ NADH + H+ + XMP in the cytosol. IMP dehydrogenase (EC 1.1.1.205), encoded by mig:Metig_1011 or pro:HMPREF0669_01253.
- H2O + XMP → Xanthosine + Phosphate in the cytosol. Xanthosine 5'-Phosphate Phosphohydrolase (EC 3.1.3.5), encoded by pro:HMPREF0669_01936 or dun:FDZ78_08885 or mfn:Ga0123462_0850 or pro:HMPREF0669_01479 or ble:BleG1_3371.
- H2O + GTP → PPi + 2 H+ + GMP in the cytosol. GTP diphosphohydrolase (diphosphate-forming) (EC 3.6.1.19, 3.6.1.8), encoded by pro:HMPREF0669_01374 or bth:BT_4350.
- H2O + ITP → PPi + 2 H+ + IMP in the cytosol. Inosine 5'-triphosphate pyrophosphohydrolase (EC 3.6.1.-, 3.6.1.19, 3.6.1.8), encoded by pro:HMPREF0669_01374 or bth:BT_4350.
- H2O + IMP ⇌ Inosine + Phosphate in the cytosol. 5'-AMP nucleotidase (EC 3.1.3.5, 3.1.3.99), encoded by pro:HMPREF0669_01936 or dun:FDZ78_08885 or mfn:Ga0123462_0850 or pro:HMPREF0669_01479 or ble:BleG1_3371.
- ATP + Inosine ⇌ ADP + H+ + IMP in the cytosol. Inosine Kinase (EC 2.7.1.73), encoded by mfc:BRM9_1693.
- GTP + L-Aspartate + IMP → Adenylosuccinate + Phosphate + GDP + 2 H+ in the cytosol. ADENYLOSUCCINATE-SYNTHASE-RXN (EC 6.3.4.4), encoded by pro:HMPREF0669_01281.
- Adenylosuccinate ⇌ AMP + Fumarate in the cytosol. 6-N-(1,2-dicarboxyethyl)AMP AMP-lyase (EC 4.3.2.2), encoded by pro:HMPREF0669_01849.
- SAICAR ⇌ Fumarate + AICAR in the cytosol. 6-N-(1,2-Dicarboxyethyl)Amp Amp-Lyase (EC 4.3.2.2), encoded by pro:HMPREF0669_01849.
- 10-Formyltetrahydrofolate + AICAR ⇌ FAICAR + Tetrahydrofolate in the cytosol. 10-Formyltetrahydrofolate:5'-phosphoribosyl-5-amino-4- (EC 2.1.2.3), encoded by alq:C7Y71_005445 or pro:HMPREF0669_01102.
- 10-Formyltetrahydrofolate + GAR ⇌ H+ + Tetrahydrofolate + N-Formyl-GAR in the cytosol. Phosphoribosylglycinamide Formyltransferase (EC 2.1.2.2), encoded by pro:HMPREF0669_00448.
- N-Formyl-GAR + H2O + ATP + L-Glutamine → 5'-Phosphoribosylformylglycinamidine + ADP + Phosphate + L-Glutamate + H+ in the cytosol. Phosphoribosylformylglycinamidine Synthase (EC 6.3.5.3), encoded by pro:HMPREF0669_00622.
- ATP + 5'-Phosphoribosylformylglycinamidine ⇌ AIR + ADP + Phosphate + H+ in the cytosol. Phosphoribosylformylglycinamidine Cyclo-Ligase (EC 6.3.3.1), encoded by pro:HMPREF0669_00498.
- FAICAR → IMP + H2O in the cytosol. IMP 1,2-hydrolase (decyclizing) (EC 2.1.2.3, 3.5.4.10), encoded by alq:C7Y71_005445 or pro:HMPREF0669_01102.
- PRPP + Guanine → PPi + H+ + GMP in the cytosol. Diphosphate 5-Phospho-Alpha-D-Ribosyltransferase (EC 2.4.2.22, 2.4.2.7, 2.4.2.8), encoded by pro:HMPREF0669_00935 or pro:HMPREF0669_01580 or pro:HMPREF0669_01106.
- 5-Amino-4-imidazolecarboxyamide + PRPP → AICAR + PPi + H+ in the cytosol. 1-(5'-Phosphoribosyl)-5-Amino-4-Imidazolecarboxamide:Pyrophosphate Phosphoribosyltransferase (EC 2.4.2.7), encoded by pro:HMPREF0669_00935.
- H2O + AMP → Adenosine + Phosphate in the cytosol. 5'-Nucleotidase (EC 3.1.3.5), encoded by pro:HMPREF0669_01936 or dun:FDZ78_08885 or mfn:Ga0123462_0850 or pro:HMPREF0669_01479 or ble:BleG1_3371.
- Phosphate + Adenosine ⇌ Adenine + Ribose 1-phosphate in the cytosol. Purine Nucleoside Phosphorylase (EC 2.4.2.1), encoded by pro:HMPREF0669_01603.
- PRPP + Adenine → PPi + AMP + H+ in the cytosol. ADENPRIBOSYLTRAN-RXN (EC 2.4.2.7, 2.4.2.8), encoded by pro:HMPREF0669_00935 or pro:HMPREF0669_01106.
- Adenine + deoxyribose-1-phosphate → Phosphate + Deoxyadenosine in the cytosol. Deoxyadenosine:orthophosphate ribosyltransferase (EC 2.4.2.1), encoded by pro:HMPREF0669_01603.
- HYXN + Ribose 1-phosphate → Phosphate + Inosine in the cytosol. Inosine:Phosphate Alpha-D-Ribosyltransferase (EC 2.4.2.1, 2.4.2.15), encoded by pro:HMPREF0669_01603.
- XAN + Ribose 1-phosphate → Phosphate + Xanthosine in the cytosol. Xanthosine:Orthophosphate Ribosyltransferase (EC 2.4.2.-, 2.4.2.1), encoded by pro:HMPREF0669_01603.
- Guanine + Ribose 1-phosphate → Phosphate + Guanosine in the cytosol. Purine Nucleoside Phosphorylase (EC 2.4.2.1, 2.4.2.15), encoded by pro:HMPREF0669_01603.
- H2O + dAMP → Deoxyadenosine + Phosphate in the cytosol. 2'-Deoxyadenosine 5'-monophosphate phosphohydrolase (EC 3.1.3.5), encoded by pro:HMPREF0669_01936 or dun:FDZ78_08885 or mfn:Ga0123462_0850 or pro:HMPREF0669_01479 or ble:BleG1_3371.
- ATP → cAMP + PPi + H+ in the cytosol. Adenylate Cyclase, Nucleus (EC 4.6.1.1), encoded by seon:BWZ22_11605 or bof:FQV39_14950 or pro:HMPREF0669_01447 or cyc:PCC7424_5004.
- H2O + cAMP → AMP + H+ in the cytosol. Adenosine 3',5'-Phosphate 5'-Nucleotidohydrolase, Nucleus (EC 3.1.4.17, 3.1.4.53), encoded by mmil:sm9_0626 or yti:FNA67_12170.
- GTP → cGMP + PPi + H+ in the cytosol. Guanylate Cyclase, Nucleus (EC 4.6.1.1, 4.6.1.2), encoded by seon:BWZ22_11605 or bof:FQV39_14950 or pro:HMPREF0669_01447 or cyc:PCC7424_5004.
- 5'-Phosphoribosyl-4-carboxy-5-aminoimidazole + ATP + L-Aspartate → SAICAR + ADP + Phosphate + 2 H+ in the cytosol. Phosphoribosylaminoimidazole-Succinocarboxamide Synthetase (EC 6.3.2.6), encoded by pro:HMPREF0669_00501.
- ATP + APS → AppppA + Sulfate + H+ in the cytosol. APS:ATP adenylyltransferase (EC 2.7.7.53), encoded by mets:DK389_12320.
- ATP + ADP → Phosphate + H+ + AppppA in the cytosol. ADP:ATP adenylyltransferase (EC 2.7.7.53), encoded by mets:DK389_12320.
- XAN + PRPP → PPi + H+ + XMP in the cytosol. Xmp:Pyrophosphate Phosphoribosyltransferase (EC 2.4.2.22, 2.4.2.8), encoded by pro:HMPREF0669_01580 or pro:HMPREF0669_01106.
- HYXN + PRPP → PPi + H+ + IMP in the cytosol. Hypoxanthine Phosphoribosyltransferase (EC 2.4.2.8), encoded by pro:HMPREF0669_01106.
- Guanine + deoxyribose-1-phosphate → Phosphate + Deoxyguanosine in the cytosol. Deoxyguanosine:orthophosphate ribosyltransferase (EC 2.4.2.1, 2.4.2.4), encoded by pro:HMPREF0669_01603.
- HYXN + deoxyribose-1-phosphate → Deoxyinosine + Phosphate in the cytosol. Deoxyinosine:orthophosphate ribosyltransferase (EC 2.4.2.1, 2.4.2.4), encoded by pro:HMPREF0669_01603.
- 2',3'-Cyclic GMP + H2O ⇌ Gp + H+ in the cytosol. 2',3'-Cyclic GMP 3'-nucleotidohydrolase (EC 3.1.4.16), encoded by pro:HMPREF0669_00327.
- H2O + Gp → Phosphate + Guanosine in the cytosol. 3'-nucleotidase (GMP) (EC 3.1.3.6), encoded by pro:HMPREF0669_00327.
- 2',3'-Cyclic AMP + H2O ⇌ 3'-AMP + H+ in the cytosol. 2',3'-Cyclic AMP 3'-nucleotidohydrolase (EC 3.1.4.16), encoded by pro:HMPREF0669_00327.
- H2O + 3'-AMP → Phosphate + Adenosine in the cytosol. 3'-Adenosine monophosphate phosphohydrolase (EC 3.1.3.6), encoded by pro:HMPREF0669_00327.
- H2O + L-Glutamine + PRPP → 5-Phosphoribosylamine + PPi + L-Glutamate + H+ in the cytosol. Glutamine Ribosylpyrophosphate 5-Phosphate Amidotransferase (EC 2.4.2.14), encoded by pro:HMPREF0669_01571.
- ATP + Glycine + 5-Phosphoribosylamine → ADP + Phosphate + H+ + GAR in the cytosol. Phosphoribosylglycinamide Synthetase (EC 6.3.4.13), encoded by pro:HMPREF0669_01663.
- 5'-Phosphoribosyl-4-carboxy-5-aminoimidazole → 5-phosphoribosyl-5-carboxyaminoimidazole + H+ in the cytosol. 5-carboxyamino-1-(5-phospho-D-ribosyl)imidazole carboxymutase (EC 5.4.99.18), encoded by pro:HMPREF0669_00609.

Genes: apb:SAR116_1532, bbt:BBta_6984, fte:Fluta_3921, aar:Acear_2132, aol:S58_11700, lhk:LHK_01695, rpa:RPA0753, gur:Gura_3828, pro:HMPREF0669_01107, lsz:JCM16776_0247, pro:HMPREF0669_00468, pro:HMPREF0669_00622, alq:C7Y71_005445, pro:HMPREF0669_01102, pro:HMPREF0669_01525, amt:Amet_4520, pro:HMPREF0669_00684, pro:HMPREF0669_00685, saf:SULAZ_1426, tum:CBW65_20985, cfm:BJL90_02685, pro:HMPREF0669_01583, fpei:C4N17_04665, avs:AWM76_08580, lap:ACP90_21010, pro:HMPREF0669_01232, pro:HMPREF0669_00600, dug:HH213_02990, tid:Thein_0147, tav:G4V39_10830, pro:HMPREF0669_01374, bth:BT_4350, mig:Metig_1011, pro:HMPREF0669_01253, pro:HMPREF0669_00935, pro:HMPREF0669_01106, pro:HMPREF0669_01580, pro:HMPREF0669_01936, dun:FDZ78_08885, mfn:Ga0123462_0850, pro:HMPREF0669_01479, ble:BleG1_3371, seon:BWZ22_11605, bof:FQV39_14950, pro:HMPREF0669_01447, cyc:PCC7424_5004, pro:HMPREF0669_00501, mets:DK389_12320, mmil:sm9_0626, yti:FNA67_12170, pro:HMPREF0669_00498, pro:HMPREF0669_01281, pro:HMPREF0669_00073, mfc:BRM9_1693, pro:HMPREF0669_01431, pro:HMPREF0669_00743, pro:HMPREF0669_01603, pro:HMPREF0669_01849, pro:HMPREF0669_00327, pro:HMPREF0669_01571, pro:HMPREF0669_00609, pro:HMPREF0669_00448, pro:HMPREF0669_01663

Subsystem: Purine metabolism